CL_bin_11_pep (JianfengLiu1/Biohydrogen_GEMs_iMeta): Lipids
Organism: an organism or community that the file does not name
5 reactions and 6 genes.
The model file names no subsystems; reactions are grouped by the subsystem or pathway that their identifiers have in BiGG, VMH, KEGG or MetaCyc, so a group may be only a fragment of its pathway.

- Acetyl-CoA + Decanoyl CoA <=> 3-Oxododecanoyl-CoA + Coenzyme A in the cytosol. Acetyl CoA C acyltransferase  decanoyl CoA (EC 2.3.1.16), no gene assigned.
- 2 2-Methylbutanoyl-CoA + O2 => 2 Trans-2-Methylbut-2-enoyl-CoA + 2 H2O in the cytosol. Acyl CoA dehydrogenase  2 methylbutnoyl CoA (EC 1.3.99.2), encoded by CL_bin_11_GM002372.
- Decanoyl CoA + Nicotinamide adenine dinucleotide <=> Trans-Dec-2-enoyl-CoA + H+ + Nicotinamide adenine dinucleotide - reduced in the cytosol. Acyl CoA dehydrogenase  decanoyl CoA (EC 1.3.99.3), encoded by CL_bin_11_GM002372.
- Nicotinamide adenine dinucleotide + Palmitoyl-CoA (n-C16:0CoA) <=> H+ + Trans-Hexadec-2-enoyl-CoA + Nicotinamide adenine dinucleotide - reduced in the cytosol. Acyl-CoA dehydrogenase (hexadecanoyl-CoA), encoded by CL_bin_11_GM002372.
- Acetyl-CoA + 17 H+ + 6 Malonyl CoA + 12 Nicotinamide adenine dinucleotide phosphate - reduced => 6 CO2 + 7 Coenzyme A + 5 H2O + 12 Nicotinamide adenine dinucleotide phosphate + Tetradecanoate (n-C14:0) in the cytosol. B-ketoacyl synthetase (n-C14:0) (EC 2.3.1.41), encoded by (CL_bin_11_GM000591 and CL_bin_11_GM001407 and CL_bin_11_GM002059 and CL_bin_11_GM002063) or (CL_bin_11_GM000591 and CL_bin_11_GM002059 and CL_bin_11_GM002063 and CL_bin_11_GM002064).